One subsystem of Rectum.out.p_ctg.gfa.seq.fa.len.circular.fa.137 (ParkinsonLab/ChickenGIT_modeling), a genome-scale metabolic model of an organism or community that the file does not name: 3 reactions and 1 gene.

1. UDPglucose 4-epimerase, EC 5.1.3.2
   UDP-glucose <-> UDP-galactose  (cytosol)
   Genes: Rectum_out_p_ctg_gfa_seq_fa_len_circular_1390011_1391015

2. UDP-N-acetyl-D-glucosamine 4-epimerase, EC 5.1.3.7
   UDP-N-acetylglucosamine <-> UDP-N-acetyl-D-galactosamine  (cytosol)
   Genes: Rectum_out_p_ctg_gfa_seq_fa_len_circular_1390011_1391015

3. dTDPglucose 4-epimerase, EC 5.1.3.2
   dTDPglucose <-> dTDP-galactose  (cytosol)
   Genes: Rectum_out_p_ctg_gfa_seq_fa_len_circular_1390011_1391015

Subsystem: mycolyl-arabinogalactan-peptidoglycan complex biosynthesis